A KEGG organism pathway
Organism: Chlamydia trachomatis IU824 (Prokaryotes > Bacteria > Chlamydiota > Chlamydia)
Genes are placed on KEGG's reference pathway by orthology. The organism may not use every step.

Reaction sequence 1
1. Pyruvate + Thiamin diphosphate => 2-(alpha-Hydroxyethyl)thiamine diphosphate. Pyruvate + Thiamin diphosphate <=> 2-(alpha-Hydroxyethyl)thiamine diphosphate + CO2 (R00014, EC 1.2.4.1). Catalysed by pyruvate dehydrogenase E1 component subunit alpha: pdhA (BN197_2451); pyruvate dehydrogenase E1 component subunit beta: pdhB (BN197_2461).
2. 2-(alpha-Hydroxyethyl)thiamine diphosphate + Enzyme N6-(lipoyl)lysine <=> [Dihydrolipoyllysine-residue acetyltransferase] S-acetyldihydrolipoyllysine + Thiamin diphosphate (R03270, EC 1.2.4.1). Catalysed by pyruvate dehydrogenase E1 component subunit alpha: pdhA; pyruvate dehydrogenase E1 component subunit beta: pdhB.
3. [Dihydrolipoyllysine-residue acetyltransferase] S-acetyldihydrolipoyllysine <=> Acetyl-CoA + Enzyme N6-(dihydrolipoyl)lysine. Acetyl-CoA + Enzyme N6-(dihydrolipoyl)lysine <=> CoA + [Dihydrolipoyllysine-residue acetyltransferase] S-acetyldihydrolipoyllysine (R02569, EC 2.3.1.12). Catalysed by pyruvate dehydrogenase E2 component (dihydrolipoyllysine-residue acetyltransferase): pdhC (BN197_2471).
  Alternative to steps 1-3: Pyruvate => Acetyl-CoA. Pyruvate + CoA + NAD+ <=> Acetyl-CoA + CO2 + NADH + H+ (R00209, EC 1.2.1.104). Catalysed by pyruvate dehydrogenase E1 component subunit alpha: pdhA; pyruvate dehydrogenase E1 component subunit beta: pdhB; dihydrolipoyl dehydrogenase: lpdA (BN197_5651); pyruvate dehydrogenase E2 component (dihydrolipoyllysine-residue acetyltransferase): pdhC.
4. Enzyme N6-(dihydrolipoyl)lysine <=> Enzyme N6-(lipoyl)lysine. Enzyme N6-(dihydrolipoyl)lysine + NAD+ <=> Enzyme N6-(lipoyl)lysine + NADH + H+ (R07618, EC 1.8.1.4). Catalysed by dihydrolipoyl dehydrogenase: lpdA.

Further reactions
  Oxaloacetate <=> (S)-Malate. (S)-Malate + NAD+ <=> Oxaloacetate + NADH + H+ (R00342, EC 1.1.1.37). Catalysed by malate dehydrogenase: mdhC (BN197_3791).
  Phosphoenolpyruvate => Pyruvate. ATP + Pyruvate <=> ADP + Phosphoenolpyruvate (R00200, EC 2.7.1.40). Catalysed by pyruvate kinase: pykF (BN197_3341).
  Acetyl-CoA => Malonyl-CoA. ATP + Acetyl-CoA + HCO3- <=> ADP + Orthophosphate + Malonyl-CoA (R00742, EC 6.4.1.2). Catalysed by acetyl-CoA carboxylase, biotin carboxylase subunit: accC (BN197_1251); acetyl-CoA carboxylase carboxyl transferase subunit alpha: accA (BN197_2651); acetyl-CoA carboxylase carboxyl transferase subunit beta: accD (BN197_2931); acetyl-CoA carboxylase biotin carboxyl carrier protein: accB (BN197_1241).
  Phosphoenolpyruvate => Pyruvate. Nucleoside triphosphate + Pyruvate <=> NDP + Phosphoenolpyruvate (R02320, EC 2.7.1.40). Catalysed by pyruvate kinase: pykF.
  Oxaloacetate <=> Phosphoenolpyruvate. GTP + Oxaloacetate <=> GDP + Phosphoenolpyruvate + CO2 (R00431, EC 4.1.1.32). Catalysed by phosphoenolpyruvate carboxykinase (GTP): pckA (BN197_7201).
  Oxaloacetate <=> Phosphoenolpyruvate. ITP + Oxaloacetate <=> IDP + Phosphoenolpyruvate + CO2 (R00726, EC 4.1.1.32). Catalysed by phosphoenolpyruvate carboxykinase (GTP): pckA.
  (S)-Malate <=> Fumarate. (S)-Malate <=> Fumarate + H2O (R01082, EC 4.2.1.2). Catalysed by fumarate hydratase, class II: fumC (BN197_8691).

This pathway is Pyruvate metabolism - Chlamydia trachomatis IU824.
KEGG pathway ctri00620
Class: Metabolism > Carbohydrate metabolism

Modules complete in this genome
  Pyruvate oxidation, pyruvate => acetyl-CoA (M00307)
